Riboflavin metabolism in Desulfitobacterium dichloroeliminans LMG P-21439
Subsystem of KBase model GCF_000243135.2, a genome-scale metabolic model of Desulfitobacterium dichloroeliminans LMG P-21439. It holds 9 reactions and 5 genes.
The model file names no subsystems; reactions are grouped by the subsystem or pathway that their identifiers have in BiGG, VMH, KEGG or MetaCyc, so a group may be only a fragment of its pathway.

1. D-ribulose 5-phosphate formate-lyase (L-3,4-dihydroxybutan-2-one 4-phosphate-forming) (rxn05040_c0), EC 4.1.99.12
   D-Ribulose5-phosphate -> Formate + H+ + 3-4-dihydroxy-2-butanone4-phosphate  (cytosol)
   Genes: DESDI_RS09340

2. 5-amino-6-(D-ribitylamino)uracil butanedionetransferase (rxn03080_c0), EC 2.5.1.78
   4--1-D-Ribitylamino-5-aminouracil + 3-4-dihydroxy-2-butanone4-phosphate <-> 2 H2O + Phosphate + H+ + 6-7-Dimethyl-8--1-D-ribityllumazine  (cytosol)
   Genes: DESDI_RS09345

3. 6,7-Dimethyl-8-(1-D-ribityl)lumazine:6,7-dimethyl-8-(1-D-ribityl)lumazine 2,3-butanediyltransferase (rxn00048_c0), EC 2.5.1.9
   H+ + 2 6-7-Dimethyl-8--1-D-ribityllumazine -> Riboflavin + 4--1-D-Ribitylamino-5-aminouracil  (cytosol)
   Genes: DESDI_RS09335

4. ATP:riboflavin 5'-phosphotransferase (rxn00392_c0), EC 2.7.1.26
   ATP + Riboflavin <-> ADP + FMN + H+  (cytosol)
   Genes: DESDI_RS12415

5. ATP:FMN adenylyltransferase (rxn00122_c0), EC 2.7.7.2
   ATP + FMN -> PPi + FAD  (cytosol)
   Genes: DESDI_RS12415

6. GTP 7,8-8,9-dihydrolase (diphosphate-forming) (rxn00300_c0), EC 3.5.4.25
   3 H2O + GTP -> PPi + Formate + 3 H+ + 2,5-Diamino-6-(5'-phosphoribosylamino)-4-pyrimidineone  (cytosol)
   Genes: DESDI_RS09340

7. 2,5-Diamino-6-hydroxy-4-(5-phosphoribosylamino)-pyrimidine 2-aminohydrolase (rxn02475_c0), EC 3.5.4.26
   H2O + H+ + 2,5-Diamino-6-(5'-phosphoribosylamino)-4-pyrimidineone -> NH3 + 5-Amino-6--5-phosphoribosylaminouracil  (cytosol)
   Genes: DESDI_RS09330

8. 5-amino-6-(5-phosphoribitylamino)uracil:NADP+ 1'-oxidoreductase (rxn02474_c0), EC 1.1.1.193
   NADP + 5-Amino-6--5-phosphoribitylaminouracil <-> NADPH + H+ + 5-Amino-6--5-phosphoribosylaminouracil  (cytosol)
   Genes: DESDI_RS09330

9. pyrimidine phosphatase (rxn05039_c0), EC 3.1.3.-, 3.1.3.104
   H2O + 5-Amino-6--5-phosphoribitylaminouracil -> Phosphate + 4--1-D-Ribitylamino-5-aminouracil  (cytosol)

Genes: DESDI_RS09340, DESDI_RS12415, DESDI_RS09345, DESDI_RS09335, DESDI_RS09330